Peptide metabolism in Escherichia coli PA11
Subsystem of AGORA2 Escherichia coli PA11, a genome-scale metabolic model of Escherichia coli PA11, version 2.01. It holds 18 reactions and 9 genes.

- L-alanyl-L-aspartate + H2O <-> L-alanine + L-aspartate in the cytosol. Hydrolysis of L-alanyl-L-aspartate (EC 3.4.11.23), encoded by BB94_RS22010 or BB94_RS00475 or BB94_RS09920 or BB94_RS18085 or BB94_RS21560 or (BB94_RS26450 or BB94_RS26445) or BB94_RS09110 or (BB94_RS26445 or BB94_RS23200 or BB94_RS26450).
- L-alanyl-L-glutamine + H2O <-> L-alanine + L-glutamine in the cytosol. Hydrolysis of L-alanyl-L-glutamine (EC 3.4.11.23), encoded by BB94_RS22010 or BB94_RS00475 or BB94_RS09920 or BB94_RS18085 or BB94_RS21560 or (BB94_RS26445 or BB94_RS26450) or BB94_RS09110 or (BB94_RS26450 or BB94_RS23200 or BB94_RS26445).
- L-alanyl-L-glutamate + H2O <-> L-alanine + L-glutamate in the cytosol. Hydrolysis of L-alanyl-L-glutamate (EC 3.4.11.23), encoded by BB94_RS22010 or BB94_RS00475 or BB94_RS09920 or BB94_RS18085 or BB94_RS21560 or (BB94_RS26450 or BB94_RS26445) or BB94_RS09110 or (BB94_RS23200 or BB94_RS26445 or BB94_RS26450).
- L-alanylglycine + H2O <-> L-alanine + Glycine in the cytosol. Hydrolysis of L-alanylglycine (EC 3.4.11.23), encoded by BB94_RS22010 or BB94_RS00475 or BB94_RS09920 or BB94_RS18085 or BB94_RS21560 or (BB94_RS26445 or BB94_RS26450) or BB94_RS09110 or (BB94_RS26450 or BB94_RS23200 or BB94_RS26445).
- L-alanyl-L-histidine + H2O <-> L-alanine + L-histidine in the cytosol. Hydrolysis of L-alanyl-L-histidine (EC 3.4.11.23), encoded by BB94_RS22010 or BB94_RS00475 or BB94_RS09920 or BB94_RS18085 or BB94_RS21560 or (BB94_RS26445 or BB94_RS26450) or BB94_RS09110 or (BB94_RS23200 or BB94_RS26445 or BB94_RS26450).
- L-alanyl-L-leucine + H2O <-> L-alanine + L-leucine in the cytosol. Hydrolysis of L-alanyl-L-leucine (EC 3.4.11.23), encoded by BB94_RS22010 or BB94_RS00475 or BB94_RS09920 or BB94_RS18085 or BB94_RS21560 or (BB94_RS26445 or BB94_RS26450) or BB94_RS09110 or (BB94_RS26445 or BB94_RS23200 or BB94_RS26450).
- L-alanyl-L-threonine + H2O <-> L-alanine + L-threonine in the cytosol. Hydrolysis of L-alanyl-L-threonine (EC 3.4.11.23), encoded by BB94_RS22010 or BB94_RS00475 or BB94_RS09920 or BB94_RS18085 or BB94_RS21560 or (BB94_RS26450 or BB94_RS26445) or BB94_RS09110 or (BB94_RS26450 or BB94_RS26445 or BB94_RS23200).
- H2O + L-methionyl-L-alanine <-> L-alanine + L-methionine in the cytosol. Hydrolysis of L-methionyl-L-alanine (EC 3.4.11.23), encoded by BB94_RS22010 or BB94_RS00475 or BB94_RS09920 or BB94_RS18085 or BB94_RS21560 or (BB94_RS26445 or BB94_RS26450) or BB94_RS09110 or (BB94_RS26450 or BB94_RS23200 or BB94_RS26445).
- Glycyl-L-methionine + H2O <-> Glycine + L-methionine in the cytosol. Hydrolysis of Glycyl-L-methionine (EC 3.4.11.23), encoded by BB94_RS22010 or BB94_RS00475 or BB94_RS09920 or BB94_RS18085 or BB94_RS21560 or (BB94_RS26445 or BB94_RS26450) or BB94_RS09110 or (BB94_RS26450 or BB94_RS23200 or BB94_RS26445).
- Glycyl-L-asparagine + H2O <-> L-asparagine + Glycine in the cytosol. Hydrolysis of Glycyl-L-asparagine (EC 3.4.11.23), encoded by BB94_RS22010 or BB94_RS00475 or BB94_RS09920 or BB94_RS18085 or BB94_RS21560 or (BB94_RS26445 or BB94_RS26450) or BB94_RS09110 or (BB94_RS26445 or BB94_RS23200 or BB94_RS26450).
- Glycyl-L-aspartate + H2O <-> L-aspartate + Glycine in the cytosol. Hydrolysis of Glycyl-L-aspartate (EC 3.4.11.23), encoded by BB94_RS22010 or BB94_RS00475 or BB94_RS09920 or BB94_RS18085 or BB94_RS21560 or (BB94_RS26450 or BB94_RS26445) or BB94_RS09110 or (BB94_RS26450 or BB94_RS26445 or BB94_RS23200).
- Glycyl-L-glutamine + H2O <-> L-glutamine + Glycine in the cytosol. Hydrolysis of Glycyl-L-glutamine (EC 3.4.11.23), encoded by BB94_RS22010 or BB94_RS00475 or BB94_RS09920 or BB94_RS18085 or BB94_RS21560 or (BB94_RS26445 or BB94_RS26450) or BB94_RS09110 or (BB94_RS26450 or BB94_RS26445 or BB94_RS23200).
- Glycyl-L-glutamate + H2O <-> L-glutamate + Glycine in the cytosol. Hydrolysis of Glycyl-L-glutamate (EC 3.4.11.23), encoded by BB94_RS22010 or BB94_RS00475 or BB94_RS09920 or BB94_RS18085 or BB94_RS21560 or (BB94_RS26450 or BB94_RS26445) or BB94_RS09110 or (BB94_RS26445 or BB94_RS23200 or BB94_RS26450).
- Glycylleucine + H2O <-> Glycine + L-leucine in the cytosol. Hydrolysis of Glycylleucine (EC 3.4.11.2), encoded by BB94_RS22010 or BB94_RS00475 or BB94_RS09920 or BB94_RS18085 or BB94_RS21560 or (BB94_RS26450 or BB94_RS26445) or BB94_RS09110 or (BB94_RS26450 or BB94_RS23200 or BB94_RS26445).
- Glycylphenylalanine + H2O <-> Glycine + L-phenylalanine in the cytosol. Hydrolysis of Glycylphenylalanine (EC 3.4.11.2), encoded by BB94_RS22010 or BB94_RS00475 or BB94_RS09920 or BB94_RS18085 or BB94_RS21560 or (BB94_RS26450 or BB94_RS26445) or BB94_RS09110 or (BB94_RS26450 or BB94_RS23200 or BB94_RS26445).
- Glycylproline + H2O <-> Glycine + L-proline in the cytosol. Hydrolysis of Prolylglycine (EC 3.4.13.18), encoded by BB94_RS22010 or BB94_RS00475 or BB94_RS09920 or BB94_RS18085 or BB94_RS21560 or (BB94_RS26445 or BB94_RS26450) or BB94_RS09110 or (BB94_RS26450 or BB94_RS23200 or BB94_RS26445).
- Glycyl-L-tyrosine + H2O <-> Glycine + L-tyrosine in the cytosol. Hydrolysis of Glycyl-L-tyrosine (EC 3.4.11.23), encoded by BB94_RS22010 or BB94_RS00475 or BB94_RS09920 or BB94_RS18085 or BB94_RS21560 or (BB94_RS26450 or BB94_RS26445) or BB94_RS09110 or (BB94_RS26450 or BB94_RS26445 or BB94_RS23200).
- Gly-Cys + H2O -> L-cysteine + Glycine in the cytosol. Gly-Cys aminopeptidase, encoded by BB94_RS22010 or BB94_RS00475 or BB94_RS09920 or BB94_RS18085 or BB94_RS21560 or (BB94_RS26445 or BB94_RS26450) or BB94_RS09110 or (BB94_RS23200 or BB94_RS26445 or BB94_RS26450).

Genes: BB94_RS22010, BB94_RS00475, BB94_RS09920, BB94_RS18085, BB94_RS21560, BB94_RS26450, BB94_RS26445, BB94_RS09110, BB94_RS23200